Cardiolipin Biosynthesis CL(i-12:0/i-19:0/i-17:0/a-15:0) (SMP0053524, PW054432)

Organism: Homo sapiens
Category: Disease

Summary
Cardiolipin (CL) is an important component of the inner mitochondrial membrane where it constitutes about 20% of the total lipid composition. It is essential for the optimal function of numerous enzymes that are involved in mitochondrial energy metabolism. (Wikipedia) Cardiolipin biosynthesis occurs mainly in the mitochondria, but there also exists an alternative synthesis route for CDP-diacylglycerol that takes place in the endoplasmic reticulum. This second route may supplement this pathway. All membrane-localized enzymes are coloured dark green in the image. First, dihydroxyacetone phosphate (or glycerone phosphate) from glycolysis is used by the cytosolic enzyme glycerol-3-phosphate dehydrogenase [NAD(+)] to synthesize sn-glycerol 3-phosphate. Second, the mitochondrial outer membrane enzyme glycerol-3-phosphate acyltransferase esterifies an acyl-group to the sn-1 position of sn-glycerol 3-phosphate to form 1-acyl-sn-glycerol 3-phosphate (lysophosphatidic acid or LPA). Third, the enzyme 1-acyl-sn-glycerol-3-phosphate acyltransferase converts LPA into phosphatidic acid (PA or 1,2-diacyl-sn-glycerol 3-phosphate) by esterifying an acyl-group to the sn-2 position of the glycerol backbone. PA is then transferred to the inner mitochondrial membrane to continue cardiolipin synthesis. Fourth, magnesium-dependent phosphatidate cytidylyltransferase catalyzes the conversion of PA into CDP-diacylglycerol. Fifth, CDP-diacylglycerol--glycerol-3-phosphate 3-phosphatidyltransferase synthesizes phosphatidylglycerophosphate (PGP). Sixth, phosphatidylglycerophosphatase and protein-tyrosine phosphatase dephosphorylates PGP to form phosphatidylglycerol (PG). Last, cardiolipin synthase catalyzes the synthesis of cardiolipin by transferring a phosphatidyl group from a second CDP-diacylglycerol to PG. It requires a divalent metal cation cofactor. Newly synthesized cardiolipins undergo remodeling, a process carried out by the enzyme tafazzin. A mutated tafazzin gene disrupts this post-synthetic remodeling and causes Barth syndrome (BTHS), an X-linked human disease (PMID: 16973164). BTHS patients seem to lack acyl specificity and consequently, many potential cardiolipin species can exist (PMID: 16226238).

Proteins
Phosphatidate cytidylyltransferase 2 (CDS2, O95674); Cardiolipin synthase (CRLS1, Q9UJA2); CDP-diacylglycerol--glycerol-3-phosphate 3-phosphatidyltransferase, mitochondrial (PGS1, Q32NB8); Glycerol-3-phosphate acyltransferase 1, mitochondrial (GPAM, Q9HCL2); Glycerol-3-phosphate dehydrogenase [NAD(+)], cytoplasmic (GPD1, P21695); Phosphatidylglycerophosphatase and protein-tyrosine phosphatase 1 (PTPMT1, Q8WUK0); 1-acyl-sn-glycerol-3-phosphate acyltransferase epsilon (AGPAT5, Q9NUQ2)

Metabolites
CDP-DG(i-12:0/i-19:0); CDP-DG(i-17:0/a-15:0); CL(i-12:0/i-19:0/i-17:0/a-15:0); Coenzyme A; Cytidine monophosphate; Cytidine triphosphate; Dihydroxyacetone phosphate; Glycerol 3-phosphate; Hydrogen Ion; Isododecanoyl-CoA; Isononadecanoyl-CoA; LPA(i-12:0/0:0); NAD; NADH; PA(i-12:0/i-19:0); PG(i-12:0/i-19:0); PGP(i-12:0/i-19:0); Phosphate; Pyrophosphate; Water

Steps
1. NADH + Dihydroxyacetone phosphate + Hydrogen Ion => NAD + Glycerol 3-phosphate; catalyst: Glycerol-3-phosphate dehydrogenase [NAD(+)], cytoplasmic (GPD1)
2. Isododecanoyl-CoA + Glycerol 3-phosphate => Coenzyme A + LPA(i-12:0/0:0); catalyst: Glycerol-3-phosphate acyltransferase 1, mitochondrial (GPAM)
3. LPA(i-12:0/0:0) + Isononadecanoyl-CoA => Coenzyme A + PA(i-12:0/i-19:0); catalyst: 1-acyl-sn-glycerol-3-phosphate acyltransferase epsilon (AGPAT5)
4. Cytidine triphosphate + PA(i-12:0/i-19:0) => CDP-DG(i-12:0/i-19:0) + Pyrophosphate; catalyst: Phosphatidate cytidylyltransferase 2 (CDS2); EC 2.7.7.41
5. CDP-DG(i-12:0/i-19:0) + Glycerol 3-phosphate => Cytidine monophosphate + PGP(i-12:0/i-19:0); catalyst: CDP-diacylglycerol--glycerol-3-phosphate 3-phosphatidyltransferase, mitochondrial (PGS1); EC 2.7.8.5
6. Water + PGP(i-12:0/i-19:0) => PG(i-12:0/i-19:0) + Phosphate; catalyst: Phosphatidylglycerophosphatase and protein-tyrosine phosphatase 1 (PTPMT1)
7. CDP-DG(i-17:0/a-15:0) + PG(i-12:0/i-19:0) => Cytidine monophosphate + CL(i-12:0/i-19:0/i-17:0/a-15:0); catalyst: Cardiolipin synthase (CRLS1)

Linked pathways
Glycolysis via Dihydroxyacetone phosphate

References
PMID 16678169, PMID 21173190, PMID 22409430, PMID 18238778, PMID 16460752, PMID 24549054, PMID 7772607, PMID 14702039, PMID 17974005